Lactobacillus parabuchneri strain FAM21835 (Tjmoutinho/Lactobacillus): Vitamin B6 metabolism
Organism: Lentilactobacillus parabuchneri
7 reactions and 6 genes.
The model file names no subsystems; reactions are grouped by the subsystem or pathway that their identifiers have in BiGG, VMH, KEGG or MetaCyc, so a group may be only a fragment of its pathway.

- H2O + NAD + D-Erythrose4-phosphate => NADH + 2 H+ + 4-Phosphoerythronate in the cytosol. D-erythrose 4-phosphate:NAD+ oxidoreductase (EC 1.2.1.72), encoded by 152331_._24_._peg_._1022 or 152331_._24_._peg_._1901.
- ATP + Pyridoxal <=> ADP + Pyridoxal phosphate + H+ in the cytosol. ATP:pyridoxal 5'-phosphotransferase (EC 2.7.1.35), encoded by 152331_._24_._peg_._1319 or 152331_._24_._peg_._1808.
- H2O + 4-(Phosphonooxy)-threonine => Phosphate + 4-Hydroxy-L-threonine in the cytosol. O-Phospho-4-hydroxy-L-threonine phospho-lyase (adding water) (EC 4.2.3.1), encoded by 152331_._24_._peg_._1318.
- ATP + Pyridoxol <=> ADP + H+ + Pyridoxine phosphate in the cytosol. ATP:pyridoxine 5'-phosphotransferase (EC 2.7.1.-, 2.7.1.35), encoded by 152331_._24_._peg_._1319 or 152331_._24_._peg_._1808.
- ATP + PM <=> ADP + H+ + Pyridoxamine phosphate in the cytosol. ATP:pyridoxal 5'-phosphotransferase (EC 2.7.1.35), encoded by 152331_._24_._peg_._1319 or 152331_._24_._peg_._1808.
- 2-Oxoglutarate + 4-(Phosphonooxy)-threonine <=> L-Glutamate + 2-Oxo-3-hydroxy-4-phosphobutanoate in the cytosol. O-Phospho-4-hydroxy-L-threonine:2-oxoglutarate aminotransferase (EC 2.6.1.52), encoded by 152331_._24_._peg_._616.
- L-Glutamine + Glyceraldehyde3-phosphate + D-Ribulose5-phosphate => 3 H2O + Phosphate + Pyridoxal phosphate + L-Glutamate + H+ in the cytosol. Pyridoxal 5-phosphate synthase, no gene assigned.

Genes: 152331_._24_._peg_._1022, 152331_._24_._peg_._1901, 152331_._24_._peg_._1319, 152331_._24_._peg_._1808, 152331_._24_._peg_._1318, 152331_._24_._peg_._616